Glycolysis and Gluconeogenesis in Zymomonas mobilis subsp. mobilis ZM4 = ATCC 31821
Subsystem of Zymomonas_mobilis_subsp._mobilis_ZM4_SEED_model (yw595/SEED), a genome-scale metabolic model of Zymomonas mobilis subsp. mobilis ZM4 = ATCC 31821. It holds 5 reactions and 5 genes.

1. D-Glyceraldehyde-3-phosphate:NAD+ oxidoreductase(phosphorylating), EC 1.2.1.13
   NAD + Phosphate + Glyceraldehyde3-phosphate <=> NADH + 1,3-Bisphospho-D-glycerate  (cytosol)
   Genes: peg.673

2. ATP:3-phospho-D-glycerate 1-phosphotransferase, EC 2.7.2.3
   ATP + H+ + 3-Phosphoglycerate <=> ADP + 1,3-Bisphospho-D-glycerate  (cytosol)
   Genes: peg.674

3. 2-Phospho-D-glycerate 2,3-phosphomutase, EC 5.4.2.4
   2-Phospho-D-glycerate <=> 3-Phosphoglycerate  (cytosol)
   Genes: peg.431

4. 2-Phospho-D-glycerate hydro-lyase, EC 4.2.1.11
   2-Phospho-D-glycerate <=> H2O + Phosphoenolpyruvate  (cytosol)
   Genes: peg.82

5. D-Fructose-1,6-bisphosphate 1-phosphohydrolase, EC 3.1.3.11
   H2O + D-fructose-1,6-bisphosphate => Phosphate + H+ + D-fructose-6-phosphate  (cytosol)
   Genes: peg.978